AGORA 1.03 Butyricicoccus pullicaecorum 1.2: Nucleotide salvage pathway
Organism: Butyricicoccus pullicaecorum 1.2
3 reactions and 3 genes.

1. Guanine Phosphoribosyltransferase, EC 2.4.2.22, 2.4.2.7, 2.4.2.8
   Guanine + 5-Phospho-alpha-D-ribose 1-diphosphate → GMP + Diphosphate  (cytosol)
   Genes: g.31101.CDS.2817

2. Hypoxanthine Phosphoribosyltransferase (Hypoxanthine), EC 2.4.2.8
   Hypoxanthine + 5-Phospho-alpha-D-ribose 1-diphosphate → IMP + Diphosphate  (cytosol)
   Genes: g.31101.CDS.2817

3. uracil phosphoribosyltransferase, EC 2.4.2.9
   5-Phospho-alpha-D-ribose 1-diphosphate + uracil → Diphosphate + UMP  (cytosol)
   Genes: (g.31101.CDS.2496 or g.31101.CDS.2296) and g.31101.CDS.2496